Pathway: Vancomycin resistance - Prochlorococcus marinus NATL2A
KEGG pathway pmn01502
Organism: Prochlorococcus marinus NATL2A (Prokaryotes > Bacteria > Cyanobacteriota > Prochlorococcus)
The steps and any description are KEGG's general ones. This genome's genes are matched to them by orthology.
Class: Human Diseases > Drug resistance: antimicrobial

Vancomycin (VCM) is a glycopeptide antibiotic agent that inhibits the synthesis of peptidolgycan in the production of bacterial cell walls. It is active in most Gram-positive bacteria and acts by binding to the D-Ala-D-Ala C-terminus of pentapeptide, thus blocking the addition of subunits to the peptidoglycan backbone. The resistance to VCM was first described among enterococci in the late 1980s in Europe. Subsequently, vancomycin-resistant enteococci (VRE) have been observed in many countries. The genes encoding resistance are carried on plasmids that can tranfer themselves from cell to cell and on tranponsons that can jump from plamids to the chromosome. Up to now, at least six resistance operon types are characterized, namely VanA, VanB, VanC, VanD, VanE and VanG. The VanA and VanB operons are detected on plasmids or in the chromosome, whereas the rest are found in the chromosome. In addition, Streptomyces, which is non-pathogenic, non-glycopeptide-producing actinomycete, also shows high-level resistance to VCM. In Streptomyces, novel genes (vanK and vanJ) are characterized with no counterparts found in the resistance clusters of pathogenic bacteria. The expression of vancomycin resistance pathway is induced by the VanS-VanR two component system, and D-Ala-D-Lac or D-Ala-D-Ser dipsipeptides are formed in place of D-Ala-D-Ala dipeptide. Thus, VCM cannot bind to pentadepsipeptide[D-Lac] or pentadepsipeptide[D-Ser]. The D-Ala-D-Lac variation shows high levels of resistance to VCM, especially in VanA type, wheras the D-Ala-D-Ser variation shows low levels of resistance. The modified pepidoglycan can interact with cross-linking enzymes (PBPs), thus cell wall is successfully formed.

## Genes
PMN2A_0161: D-ala-D-ala dipeptidase [K08641; EC 3.4.13.22]
PMN2A_0872: D-alanine--D-alanine ligase [K01921; EC 6.3.2.4]
PMN2A_1098: alanine racemase [K01775; EC 5.1.1.1]
PMN2A_0046: UDP-N-acetylmuramoyl-tripeptide--D-alanyl-D-alanine ligase [K01929; EC 6.3.2.10]
PMN2A_1320: Phospho-N-acetylmuramoyl-pentapeptide-transferase [K01000; EC 2.7.8.13]
PMN2A_1564: UDP-N-acetylglucosamine--N-acetylmuramyl-(pentapeptide) pyrophosphoryl-undecaprenol N-acetylglucosamine transferase [K02563; EC 2.4.1.227]
PMN2A_0165: D-Ala-D-Ala carboxypeptidase, Metallo peptidase, MEROPS family M15B [K07260; EC 3.4.17.14]

## Related pathways
Peptidoglycan biosynthesis
